Pyrimidine synthesis in Pseudomonas putida KT2440
Subsystem of AGORA2 Pseudomonas putida KT2440, a genome-scale metabolic model of Pseudomonas putida KT2440, version 2.01. It holds 9 reactions and 18 genes.
Reactions are grouped by the subsystem they have in other AGORA2 strains.

1. Carbamoyl-Phosphate Synthase (Glutamine-Hydrolysing) (CBPS), EC 6.3.5.5
   2 ATP + L-glutamine + H2O + Bicarbonate -> 2 ADP + Carbamoyl phosphate + L-glutamate + 2 H+ + phosphate  (cytoplasm)
   Genes: 160488.4.5034_1.peg or 160488.4.5035_4.peg

2. aspartate carbamoyltransferase (ASPCT), EC 2.1.3.2
   L-aspartate + Carbamoyl phosphate -> N-Carbamoyl-L-aspartate + H+ + phosphate  (cytoplasm)
   Genes: 160488.4.5339_5.peg

3. Dihydroorotase (DHORTS), EC 3.5.2.3
   (S)-dihydroorotate + H2O <-> N-Carbamoyl-L-aspartate + H+  (cytoplasm)
   Genes: 160488.4.1151_6.peg or 160488.4.5340_6.peg

4. CTP Synthase (Glutamine) (CTPS2), EC 6.3.4.2
   ATP + L-glutamine + H2O + UTP -> ADP + CTP + L-glutamate + 2 H+ + phosphate  (cytoplasm)
   Genes: 160488.4.1701_19.peg

5. dihydoorotic acid dehydrogenase (quinone8) (DHORD2), EC 1.3.5.2
   (S)-dihydroorotate + Ubiquinone-8 -> Orotate + Ubiquinol-8  (cytoplasm)
   Genes: 160488.4.2209_12.peg

6. Orotidine-5-phosphate pyrophosphate phosphoribosyltransferase (OROTPT), EC 2.4.2.10
   Orotate + 5-Phospho-alpha-D-ribose 1-diphosphate -> Orotidine 5-phosphate + Diphosphate  (cytoplasm)
   Genes: 160488.4.5643_13.peg

7. Orotidine-5-Phosphate Decarboxylase (OMPDC), EC 4.1.1.23
   H+ + Orotidine 5-phosphate -> CO2 + UMP  (cytoplasm)
   Genes: 160488.4.1915_14.peg

8. dihydroorotic acid (menaquinone-8) (DHORD5), EC 1.3.5.2
   (S)-dihydroorotate + Menaquinone 8 -> Menaquinol 8 + Orotate  (cytoplasm)
   Genes: 160488.4.2209_12.peg

9. yUMP synthetase (YUMPS), EC 4.2.1.70
   alpha-D-Ribose 5-phosphate + uracil <-> H2O + Pseudouridine 5-phosphate  (cytoplasm)
   Genes: ((PP_1191 or PP_1994) and PP_4710) or (PP_1906 and PP_4778 and PP_1731 and PP_1409 and PP_0623 and PP_4496)